Lactobacillus delbrueckii subsp. delbrueckii strain KCTC 13731 (Tjmoutinho/Lactobacillus): Glyoxylate and dicarboxylate metabolism
Organism: Lactobacillus delbrueckii subsp. delbrueckii
5 reactions and 4 genes.
The model file names no subsystems; reactions are grouped by the subsystem or pathway that their identifiers have in BiGG, VMH, KEGG or MetaCyc, so a group may be only a fragment of its pathway.

- NAD + Glycine + Tetrahydrofolate <=> NADH + CO2 + NH3 + 5-10-Methylenetetrahydrofolate in the cytosol. glycine synthase (EC 1.4.4.2, 1.8.1.4, 2.1.2.10), encoded by 83684_._5_._peg_._1251.
- H2O + 2-Phosphoglycolate => Phosphate + Glycolate in the cytosol. 2-Phosphoglycolate phosphohydrolase (EC 3.1.3.18), encoded by 83684_._5_._peg_._935.
- NADP + Glycolate <=> NADPH + Glyoxalate + H+ in the cytosol. Glycolate:NADP+ oxidoreductase (EC 1.1.1.26, 1.1.1.79), encoded by 83684_._5_._peg_._736 and 83684_._5_._peg_._736.
- NAD + Glycolate <=> NADH + Glyoxalate + H+ in the cytosol. Glycolate:NAD+ oxidoreductase (EC 1.1.1.26, 1.1.1.29, 1.1.99.14), encoded by (83684_._5_._peg_._736 and 83684_._5_._peg_._736) or 83684_._5_._peg_._736.
- H+ + Hydroxypyruvate <=> CO2 + Glycolaldehyde in the cytosol. hydroxypyruvate carboxy-lyase (glycolaldehyde-forming) (EC 4.1.1.40), encoded by 83684_._5_._peg_._930.

Genes: 83684_._5_._peg_._736, 83684_._5_._peg_._1251, 83684_._5_._peg_._935, 83684_._5_._peg_._930